A KEGG organism pathway
Organism: Rickettsia rickettsii Sheila Smith (Prokaryotes > Bacteria > Alphaproteobacteria > Rickettsia)
Projected from a reference pathway through KEGG orthologs, so not all of it need apply to this organism.

## Reaction sequence 1
1) UMP <=> UDP. ATP + UMP <=> ADP + UDP (R00158, EC 2.7.4.22). Catalysed by uridylate kinase: pyrH (A1G_01120).
2) UDP <=> UTP. ATP + UDP <=> ADP + UTP (R00156, EC 2.7.4.6). Catalysed by nucleoside-diphosphate kinase: ndk (A1G_00525).
3) UTP => CTP. ATP + UTP + Ammonia <=> ADP + Orthophosphate + CTP (R00571, EC 6.3.4.2). Catalysed by CTP synthase: A1G_02970. Alternatively: ATP + UTP + L-Glutamine + H2O <=> ADP + Orthophosphate + CTP + L-Glutamate (R00573, EC 6.3.4.2). Catalysed by CTP synthase: A1G_02970.
4) CTP <=> CDP. ATP + CDP <=> ADP + CTP (R00570, EC 2.7.4.6). Catalysed by nucleoside-diphosphate kinase: ndk.

## Reaction sequence 2
1) Octanoyl-[acp] => [Lipoyl-carrier protein E2]-N6-octanoyl-L-lysine. Octanoyl-[acp] + Lipoyl-carrier protein E2 <=> [Lipoyl-carrier protein E2]-N6-octanoyl-L-lysine + Acyl-carrier protein (R12427, EC 2.3.1.181). Catalysed by lipoyl(octanoyl) transferase: lipB (A1G_07450).
2) [Lipoyl-carrier protein E2]-N6-octanoyl-L-lysine => Enzyme N6-(dihydrolipoyl)lysine. [Lipoyl-carrier protein E2]-N6-octanoyl-L-lysine + [Fe-S] cluster scaffold protein carrying a [4Fe-4S]2+ cluster + 2 S-Adenosyl-L-methionine + 2 Reduced [2Fe-2S] ferredoxin + 8 H+ <=> Enzyme N6-(dihydrolipoyl)lysine + [Fe-S] cluster scaffold protein + 2 Hydrogen sulfide + 4 Fe2+ + 2 L-Methionine + 2 5'-Deoxyadenosine + 2 Oxidized [2Fe-2S] ferredoxin (R12423, EC 2.8.1.8). Catalysed by lipoyl synthase: A1G_06300.
3) From the substrate of step 1: Octanoyl-[acp] => [Glycine cleavage system H]-N6-octanoyl-L-lysine. Octanoyl-[acp] + Glycine cleavage system H <=> [Glycine cleavage system H]-N6-octanoyl-L-lysine + Acyl-carrier protein (R12428, EC 2.3.1.181). Catalysed by lipoyl(octanoyl) transferase: lipB.
4) [Glycine cleavage system H]-N6-octanoyl-L-lysine => Dihydrolipoylprotein. [Glycine cleavage system H]-N6-octanoyl-L-lysine + [Fe-S] cluster scaffold protein carrying a [4Fe-4S]2+ cluster + 2 S-Adenosyl-L-methionine + 2 Reduced [2Fe-2S] ferredoxin + 8 H+ <=> Dihydrolipoylprotein + [Fe-S] cluster scaffold protein + 2 Hydrogen sulfide + 4 Fe2+ + 2 L-Methionine + 2 5'-Deoxyadenosine + 2 Oxidized [2Fe-2S] ferredoxin (R12424, EC 2.8.1.8). Catalysed by lipoyl synthase: A1G_06300.

## Reaction sequence 3 (genes listed for only part of it)
1) Malonyl-[acyl-carrier protein] => Malonyl-[acp] methyl ester. Reaction R09543. No gene is listed for this step.
2) Malonyl-[acp] methyl ester => 3-Ketoglutaryl-[acp] methyl ester. Malonyl-[acp] methyl ester + Malonyl-[acyl-carrier protein] <=> 3-Ketoglutaryl-[acp] methyl ester + CO2 + Acyl-carrier protein (R10115, EC 2.3.1.179). Catalysed by 3-oxoacyl-[acyl-carrier-protein] synthase II: A1G_06510.
3) 3-Ketoglutaryl-[acp] methyl ester => 3-Hydroxyglutaryl-[acp] methyl ester. 3-Ketoglutaryl-[acp] methyl ester + NADPH + H+ <=> 3-Hydroxyglutaryl-[acp] methyl ester + NADP+ (R10116, EC 1.1.1.100). Catalysed by 3-oxoacyl-[acyl-carrier protein] reductase: fabG (A1G_06495).
4) 3-Hydroxyglutaryl-[acp] methyl ester => Enoylglutaryl-[acp] methyl ester. 3-Hydroxyglutaryl-[acp] methyl ester <=> Enoylglutaryl-[acp] methyl ester + H2O (R10117, EC 4.2.1.59). Catalysed by 3-hydroxyacyl-[acyl-carrier-protein] dehydratase: fabZ (A1G_00040).
5) Enoylglutaryl-[acp] methyl ester => Glutaryl-[acp] methyl ester. Enoylglutaryl-[acp] methyl ester + NADPH + H+ <=> Glutaryl-[acp] methyl ester + NADP+ (R10118, EC 1.3.1.10). Catalysed by enoyl-[acyl-carrier protein] reductase I: A1G_02800.
6) Glutaryl-[acp] methyl ester => 3-Ketopimeloyl-[acp] methyl ester. Glutaryl-[acp] methyl ester + Malonyl-[acyl-carrier protein] <=> 3-Ketopimeloyl-[acp] methyl ester + CO2 + Acyl-carrier protein (R10119, EC 2.3.1.179). Catalysed by 3-oxoacyl-[acyl-carrier-protein] synthase II: A1G_06510.
7) 3-Ketopimeloyl-[acp] methyl ester => 3-Hydroxypimeloyl-[acp] methyl ester. 3-Ketopimeloyl-[acp] methyl ester + NADPH + H+ <=> 3-Hydroxypimeloyl-[acp] methyl ester + NADP+ (R10120, EC 1.1.1.100). Catalysed by 3-oxoacyl-[acyl-carrier protein] reductase: fabG.
8) 3-Hydroxypimeloyl-[acp] methyl ester => Enoylpimeloyl-[acp] methyl ester. 3-Hydroxypimeloyl-[acp] methyl ester <=> Enoylpimeloyl-[acp] methyl ester + H2O (R10121, EC 4.2.1.59). Catalysed by 3-hydroxyacyl-[acyl-carrier-protein] dehydratase: fabZ.
9) Enoylpimeloyl-[acp] methyl ester => Pimeloyl-[acyl-carrier protein] methyl ester. Enoylpimeloyl-[acp] methyl ester + NADPH + H+ <=> Pimeloyl-[acyl-carrier protein] methyl ester + NADP+ (R10122, EC 1.3.1.10). Catalysed by enoyl-[acyl-carrier protein] reductase I: A1G_02800.
10) Pimeloyl-[acyl-carrier protein] methyl ester => Pimeloyl-[acyl-carrier protein]. Reaction R09725. No gene is listed for this step.

## Reaction sequence 4 (genes listed for only part of it)
1) Chorismate <=> 4-Hydroxybenzoate. Reaction R01302. No gene is listed for this step.
2) 4-Hydroxybenzoate + all-trans-Polyprenyl diphosphate => 4-Hydroxy-3-polyprenylbenzoate. all-trans-Polyprenyl diphosphate + 4-Hydroxybenzoate <=> 4-Hydroxy-3-polyprenylbenzoate + Diphosphate (R05000, EC 2.5.1.39). Catalysed by 4-hydroxybenzoate polyprenyltransferase: ubiA (A1G_05825).
3) 4-Hydroxy-3-polyprenylbenzoate => 2-Polyprenylphenol. 2-Polyprenylphenol + CO2 <=> 4-Hydroxy-3-polyprenylbenzoate (R04985, EC 4.1.1.98). Catalysed by 4-hydroxy-3-polyprenylbenzoate decarboxylase: A1G_06980; flavin prenyltransferase: A1G_04515.
4) 2-Polyprenylphenol => 2-Polyprenyl-6-hydroxyphenol. Reaction R08768. No gene is listed for this step.
5) 2-Polyprenyl-6-hydroxyphenol => 2-Polyprenyl-6-methoxyphenol. 2-Polyprenyl-6-hydroxyphenol + S-Adenosyl-L-methionine <=> 2-Polyprenyl-6-methoxyphenol + S-Adenosyl-L-homocysteine (R08769, EC 2.1.1.222). Catalysed by 2-polyprenyl-6-hydroxyphenyl methylase / 3-demethylubiquinone-9 3-methyltransferase: A1G_05300.
6) 2-Polyprenyl-6-methoxyphenol => 2-Methoxy-6-all-trans-polyprenyl-1,4-benzoquinol. 2-Polyprenyl-6-methoxyphenol + Oxygen <=> 2-Methoxy-6-all-trans-polyprenyl-1,4-benzoquinol + H2O (R12658, EC 1.14.13.-). Catalysed by 2-octaprenyl-6-methoxyphenol hydroxylase: A1G_04705.
7) 2-Methoxy-6-all-trans-polyprenyl-1,4-benzoquinol => 5-Methoxy-2-methyl-3-(all-trans-polyprenyl)benzene-1,4-diol. S-Adenosyl-L-methionine + 2-Methoxy-6-all-trans-polyprenyl-1,4-benzoquinol <=> S-Adenosyl-L-homocysteine + 5-Methoxy-2-methyl-3-(all-trans-polyprenyl)benzene-1,4-diol (R09737, EC 2.1.1.201). Catalysed by demethylmenaquinone methyltransferase / 2-methoxy-6-polyprenyl-1,4-benzoquinol methylase: ubiE (A1G_05735).
8) 5-Methoxy-2-methyl-3-(all-trans-polyprenyl)benzene-1,4-diol => 3-Demethylubiquinol. 5-Methoxy-2-methyl-3-(all-trans-polyprenyl)benzene-1,4-diol + Reduced acceptor + Oxygen <=> 3-Demethylubiquinol + Acceptor + H2O (R12067, EC 1.14.99.60). Catalysed by 3-demethoxyubiquinol 3-hydroxylase: A1G_01365.
9) 3-Demethylubiquinol => Ubiquinol. S-Adenosyl-L-methionine + 3-Demethylubiquinol <=> S-Adenosyl-L-homocysteine + Ubiquinol (R12657, EC 2.1.1.64). Catalysed by 2-polyprenyl-6-hydroxyphenyl methylase / 3-demethylubiquinone-9 3-methyltransferase: A1G_05300.

## Reaction sequence 5 (genes listed for only part of it)
1) L-Glutamate => L-Glutamyl-tRNA(Glu). tRNA(Glu) + L-Glutamate + ATP <=> L-Glutamyl-tRNA(Glu) + Diphosphate + AMP (R05578, EC 6.1.1.17). Catalysed by glutamyl-tRNA synthetase: gltX (A1G_02535), gltX (A1G_05305).
2) L-Glutamyl-tRNA(Glu) => (S)-4-Amino-5-oxopentanoate. Reaction R04109. No gene is listed for this step.
3) (S)-4-Amino-5-oxopentanoate => 5-Aminolevulinate. Reaction R02272. No gene is listed for this step.
4) 5-Aminolevulinate => Porphobilinogen. 2 5-Aminolevulinate <=> Porphobilinogen + 2 H2O (R00036, EC 4.2.1.24). Catalysed by porphobilinogen synthase: A1G_04490.
5) Porphobilinogen => Hydroxymethylbilane. 4 Porphobilinogen + H2O <=> Hydroxymethylbilane + 4 Ammonia (R00084, EC 2.5.1.61). Catalysed by hydroxymethylbilane synthase: hemC (A1G_04275).
6) Hydroxymethylbilane => Uroporphyrinogen III. Reaction R03165. No gene is listed for this step.
7) Uroporphyrinogen III => Coproporphyrinogen III. Uroporphyrinogen III <=> Coproporphyrinogen III + 4 CO2 (R03197, EC 4.1.1.37). Catalysed by uroporphyrinogen decarboxylase: hemE (A1G_07520).
8) Coproporphyrinogen III => Protoporphyrinogen IX. Coproporphyrinogen III + Oxygen <=> Protoporphyrinogen IX + 2 CO2 + 2 H2O (R03220, EC 1.3.3.3). Catalysed by coproporphyrinogen III oxidase: A1G_07495.
9) Protoporphyrinogen IX => Protoporphyrin. Protoporphyrinogen IX + 3 Acceptor <=> Protoporphyrin + 3 Reduced acceptor (R12605, EC 1.3.99.-). Catalysed by protoporphyrinogen IX oxidase: A1G_07510.
10) Protoporphyrin => Heme. Protoporphyrin + Fe2+ <=> Heme + 2 H+ (R00310, EC 4.98.1.1). Catalysed by protoporphyrin/coproporphyrin ferrochelatase: hemH (A1G_07515).

## Reaction sequence 6 (genes listed for only part of it)
1) GTP => Formamidopyrimidine nucleoside triphosphate. GTP + H2O <=> Formamidopyrimidine nucleoside triphosphate (R00428, EC 3.5.4.16). Catalysed by GTP cyclohydrolase IA: folE (A1G_02990).
2) Formamidopyrimidine nucleoside triphosphate => 2,5-Diaminopyrimidine nucleoside triphosphate. Formamidopyrimidine nucleoside triphosphate + H2O <=> 2,5-Diaminopyrimidine nucleoside triphosphate + Formate (R05046, EC 3.5.4.16). Catalysed by GTP cyclohydrolase IA: folE.
3) 2,5-Diaminopyrimidine nucleoside triphosphate <=> 2,5-Diamino-6-(5'-triphosphoryl-3',4'-trihydroxy-2'-oxopentyl)-amino-4-oxopyrimidine (R05048, EC 3.5.4.16). Catalysed by GTP cyclohydrolase IA: folE.
4) 2,5-Diamino-6-(5'-triphosphoryl-3',4'-trihydroxy-2'-oxopentyl)-amino-4-oxopyrimidine => 7,8-Dihydroneopterin 3'-triphosphate. 7,8-Dihydroneopterin 3'-triphosphate + H2O <=> 2,5-Diamino-6-(5'-triphosphoryl-3',4'-trihydroxy-2'-oxopentyl)-amino-4-oxopyrimidine (R04639, EC 3.5.4.16). Catalysed by GTP cyclohydrolase IA: folE.
5) 7,8-Dihydroneopterin 3'-triphosphate => 6-(Hydroxymethyl)-7,8-dihydropterin. Reaction R11719. No gene is listed for this step.
6) 6-(Hydroxymethyl)-7,8-dihydropterin => 6-Hydroxymethyl-7,8-dihydropterin diphosphate. ATP + 6-(Hydroxymethyl)-7,8-dihydropterin <=> AMP + 6-Hydroxymethyl-7,8-dihydropterin diphosphate (R03503, EC 2.7.6.3). Catalysed by 2-amino-4-hydroxy-6-hydroxymethyldihydropteridine diphosphokinase / dihydropteroate synthase: A1G_00225.
7) 6-Hydroxymethyl-7,8-dihydropterin diphosphate => Dihydropteroate. 6-Hydroxymethyl-7,8-dihydropterin diphosphate + 4-Aminobenzoate <=> Diphosphate + Dihydropteroate (R03067, EC 2.5.1.15). Catalysed by 2-amino-4-hydroxy-6-hydroxymethyldihydropteridine diphosphokinase / dihydropteroate synthase: A1G_00225.
Alternative to steps 6-7: 6-(Hydroxymethyl)-7,8-dihydropterin => Dihydropteroate. 6-(Hydroxymethyl)-7,8-dihydropterin + 4-Aminobenzoate <=> Dihydropteroate + H2O (R03066, EC 2.5.1.15). Catalysed by 2-amino-4-hydroxy-6-hydroxymethyldihydropteridine diphosphokinase / dihydropteroate synthase: A1G_00225.
8) Dihydropteroate => Dihydrofolate. ATP + Dihydropteroate + L-Glutamate <=> ADP + Orthophosphate + Dihydrofolate (R02237, EC 6.3.2.12, 6.3.2.17). Catalysed by dihydrofolate synthase / folylpolyglutamate synthase: A1G_03865.
9) Dihydrofolate <=> Tetrahydrofolate. Tetrahydrofolate + NAD+ <=> Dihydrofolate + NADH + H+ (R00936, EC 1.5.1.3). Catalysed by dihydrofolate reductase: A1G_00215. Alternatively: Tetrahydrofolate + NADP+ <=> Dihydrofolate + NADPH + H+ (R00939, EC 1.5.1.3). Catalysed by dihydrofolate reductase: A1G_00215.

## Reaction sequence 7 (genes listed for only part of it)
1) Tetrahydrofolate => 5,10-Methylenetetrahydrofolate. 5,10-Methylenetetrahydrofolate + Glycine + H2O <=> Tetrahydrofolate + L-Serine (R00945, EC 2.1.2.1). Catalysed by glycine hydroxymethyltransferase: glyA (A1G_06305).
2) 5,10-Methylenetetrahydrofolate <=> 5,10-Methenyltetrahydrofolate. 5,10-Methylenetetrahydrofolate + NADP+ <=> 5,10-Methenyltetrahydrofolate + NADPH (R01220, EC 1.5.1.5). Catalysed by methylenetetrahydrofolate dehydrogenase (NADP+) / methenyltetrahydrofolate cyclohydrolase: A1G_03600.
3) 5,10-Methenyltetrahydrofolate <=> 10-Formyltetrahydrofolate. 5,10-Methenyltetrahydrofolate + H2O <=> 10-Formyltetrahydrofolate + H+ (R01655, EC 3.5.4.9). Catalysed by methylenetetrahydrofolate dehydrogenase (NADP+) / methenyltetrahydrofolate cyclohydrolase: A1G_03600.
4) 10-Formyltetrahydrofolate => Tetrahydrofolate. Reaction R00943. No gene is listed for this step.

## Reaction sequence 8 (genes listed for only part of it)
1) IMP => N6-(1,2-Dicarboxyethyl)-AMP. Reaction R01135. No gene is listed for this step.
2) N6-(1,2-Dicarboxyethyl)-AMP => AMP. Reaction R01083. No gene is listed for this step.
3) AMP => ADP. ATP + AMP <=> 2 ADP (R00127, EC 2.7.4.3). Catalysed by adenylate kinase: adk (A1G_05450).
4) ADP => ATP. ATP + NDP <=> ADP + Nucleoside triphosphate (R00331, EC 2.7.4.6). Catalysed by nucleoside-diphosphate kinase: ndk.

## Further reactions
Demethylmenaquinol => Menaquinol. Demethylmenaquinol + S-Adenosyl-L-methionine <=> Menaquinol + S-Adenosyl-L-homocysteine (R09736, EC 2.1.1.163). Catalysed by demethylmenaquinone methyltransferase / 2-methoxy-6-polyprenyl-1,4-benzoquinol methylase: ubiE.
Coproporphyrin III => Fe-coproporphyrin III. Fe-coproporphyrin III + 2 H+ <=> Coproporphyrin III + Fe2+ (R11329, EC 4.99.1.9). Catalysed by protoporphyrin/coproporphyrin ferrochelatase: hemH.
Glycine => 5-Aminolevulinate. Succinyl-CoA + Glycine <=> 5-Aminolevulinate + CoA + CO2 (R00830, EC 2.3.1.37). Catalysed by 5-aminolevulinate synthase: A1G_07150.
UDP-glucose => UDP-glucuronate. UDP-glucose + H2O + 2 NAD+ <=> UDP-glucuronate + 2 NADH + 2 H+ (R00286, EC 1.1.1.22). Catalysed by UDPglucose 6-dehydrogenase: A1G_06645.
L-Valine <=> 3-Methyl-2-oxobutanoic acid. L-Valine + 2-Oxoglutarate <=> 3-Methyl-2-oxobutanoic acid + L-Glutamate (R01214, EC 2.6.1.42). Catalysed by branched-chain amino acid aminotransferase: A1G_03340.
Dephospho-CoA => CoA. ATP + Dephospho-CoA <=> ADP + CoA (R00130, EC 2.7.1.24). Catalysed by dephospho-CoA kinase: coaE (A1G_06160).
Heme => Heme O. Heme + H2O + trans,trans-Farnesyl diphosphate <=> Heme O + Diphosphate (R07411, EC 2.5.1.141). Catalysed by heme o synthase: A1G_02655.
Heme O => Heme A. Heme O + H2O + 2 Acceptor <=> Heme A + 2 Reduced acceptor (R07412, EC 1.17.99.9). Catalysed by heme a synthase: A1G_01955.
GTP => 7,8-Dihydroneopterin 3'-triphosphate. GTP + H2O <=> 7,8-Dihydroneopterin 3'-triphosphate + Formate (R00424, EC 3.5.4.16). Catalysed by GTP cyclohydrolase IA: folE.
7,8-Dihydroneopterin 3'-triphosphate => 6-Pyruvoyltetrahydropterin. 7,8-Dihydroneopterin 3'-triphosphate <=> 6-Pyruvoyltetrahydropterin + Triphosphate (R04286, EC 4.2.3.12). Catalysed by 6-pyruvoyltetrahydropterin/6-carboxytetrahydropterin synthase: A1G_01285.
NAD+ => NADP+. ATP + NAD+ <=> ADP + NADP+ (R00104, EC 2.7.1.23). Catalysed by NAD+ kinase: ppnK (A1G_03460).
Dihydrofolate <=> Folate. Dihydrofolate + NAD+ <=> Folate + NADH + H+ (R02235, EC 1.5.1.3). Catalysed by dihydrofolate reductase: A1G_00215.
Folate => Tetrahydrofolate. Tetrahydrofolate + 2 NAD+ <=> Folate + 2 NADH + 2 H+ (R00937, EC 1.5.1.3). Catalysed by dihydrofolate reductase: A1G_00215.
Tetrahydrofolate <=> THF-L-glutamate. ATP + Tetrahydrofolate + L-Glutamate <=> ADP + Orthophosphate + THF-L-glutamate (R00942, EC 6.3.2.17). Catalysed by dihydrofolate synthase / folylpolyglutamate synthase: A1G_03865.
Folate => Tetrahydrofolate. Tetrahydrofolate + 2 NADP+ <=> Folate + 2 NADPH + 2 H+ (R00940, EC 1.5.1.3). Catalysed by dihydrofolate reductase: A1G_00215.
Dihydrofolate <=> Folate. Dihydrofolate + NADP+ <=> Folate + NADPH + H+ (R02236, EC 1.5.1.3). Catalysed by dihydrofolate reductase: A1G_00215.
Enzyme N6-(dihydrolipoyl)lysine <=> Enzyme N6-(lipoyl)lysine. Enzyme N6-(dihydrolipoyl)lysine + NAD+ <=> Enzyme N6-(lipoyl)lysine + NADH + H+ (R07618, EC 1.8.1.4). Catalysed by dihydrolipoyl dehydrogenase: A1G_04340, A1G_06780.
L-Cysteine => [Enzyme]-S-sulfanylcysteine. [Enzyme]-cysteine + L-Cysteine <=> [Enzyme]-S-sulfanylcysteine + L-Alanine (R07460, EC 2.8.1.7). Catalysed by cysteine desulfurase: A1G_04125, A1G_04130.
7,8-Dihydrobiopterin => Tetrahydrobiopterin. Tetrahydrobiopterin + NADP+ <=> 7,8-Dihydrobiopterin + NADPH + H+ (R11765, EC 1.5.1.3). Catalysed by dihydrofolate reductase: A1G_00215.
THF-polyglutamate <=> THF-polyglutamate. ATP + THF-polyglutamate(n) + L-Glutamate <=> ADP + Orthophosphate + THF-polyglutamate(n+1) (R04241, EC 6.3.2.17). Catalysed by dihydrofolate synthase / folylpolyglutamate synthase: A1G_03865.

This pathway is Biosynthesis of cofactors - Rickettsia rickettsii Sheila Smith.
KEGG pathway rri01240
Class: Pathway map

## Modules complete in this genome
Pyrimidine ribonucleotide biosynthesis, UMP => UDP/UTP,CDP/CTP (M00052)
Lipoic acid biosynthesis, plants and bacteria, octanoyl-ACP => dihydrolipoyl-E2/H (M00881)
